One subsystem of Path2Models BMID000000142432, a genome-scale metabolic model of Mycobacterium intracellulare (strain ATCC 13950 / DSM 43223 / JCM 6384 / NCTC 13025 / 3600): 3 reactions and 1 gene.
The model assigns no subsystems; reactions are grouped by the KEGG pathway of their KEGG reaction, so a group may be only a fragment of its pathway. Arrows are two-way because the pipeline did not curate directions.

- FADH2 + OPC4-trans-2-enoyl-CoA <-> OPC4-CoA + FAD in the intracellular. R07896 (EC 1.3.3.6), encoded by OCU_RS35000.
- FADH2 + OPC6-trans-2-enoyl-CoA <-> OPC6-CoA + FAD in the intracellular. R07892 (EC 1.3.3.6), encoded by OCU_RS35000.
- FADH2 + OPC8-trans-2-enoyl-CoA <-> OPC8-CoA + FAD in the intracellular. R07888 (EC 1.3.3.6), encoded by OCU_RS35000.

Subsystem: alpha-Linolenic acid metabolism